Metabolic pathways - Bordetella genomosp. 13 (part 3 of 5)
KEGG pathway bgm01100
Organism: Bordetella genomosp. 13 (Prokaryotes > Bacteria > Betaproteobacteria > Bordetella)
Projected from a reference pathway through KEGG orthologs, so not all of it need apply to this organism.
Only part of this genome's gene assignments is listed here.

GDP-L-Fuc biosynthesis, GDP-Man => GDP-L-Fuc (module M01016, complete in this genome):
1) GDP-mannose <=> GDP-4-dehydro-6-deoxy-D-mannose. GDP-mannose <=> GDP-4-dehydro-6-deoxy-D-mannose + H2O (R00888, EC 4.2.1.47). Catalysed by GDPmannose 4,6-dehydratase: CAL15_12345.
2) GDP-4-dehydro-6-deoxy-D-mannose <=> GDP-L-fucose. GDP-L-fucose + NADP+ <=> GDP-4-dehydro-6-deoxy-D-mannose + NADPH + H+ (R05692, EC 1.1.1.271). Catalysed by GDP-L-fucose synthase: CAL15_12340.

UDP-Galf biosynthesis, UDP-Glc => UDP-Galf (module M01004, complete in this genome):
1) UDP-glucose <=> UDP-alpha-D-galactose (R00291, EC 5.1.3.2). Catalysed by UDP-glucose 4-epimerase: CAL15_06550, CAL15_22965.
2) UDP-alpha-D-galactose <=> UDP-alpha-D-galactofuranose (R00505, EC 5.4.99.9). Catalysed by UDP-galactopyranose mutase: CAL15_23430.

Reductive citrate cycle (Arnon-Buchanan cycle) (module M00173, partly present):
1) Acetyl-CoA <=> Pyruvate. Reaction R01196 or R10866.
2) Pyruvate <=> Phosphoenolpyruvate. ATP + Pyruvate + H2O <=> AMP + Phosphoenolpyruvate + Orthophosphate (R00199, EC 2.7.9.2). Catalysed by pyruvate, water dikinase: CAL15_07630.
3) Phosphoenolpyruvate <=> Oxaloacetate. Orthophosphate + Oxaloacetate <=> H2O + Phosphoenolpyruvate + CO2 (R00345, EC 4.1.1.31). Catalysed by phosphoenolpyruvate carboxylase: CAL15_21890.
4) Oxaloacetate <=> (S)-Malate. Reaction R00342 (CAL15_16330), as in step 10 of module M00009.
5) (S)-Malate <=> Fumarate. Reaction R01082 (CAL15_19465, fumC, CAL15_19340, CAL15_20600), as in step 9 of module M00009.
6) Fumarate <=> Succinate. Reaction R02164 (CAL15_16310, sdhB, CAL15_16320, CAL15_16315), as in step 8 of module M00009.
7) Succinate <=> Succinyl-CoA. Reaction R00405 (CAL15_09915, CAL15_09920), as in step 7 of module M00009.
8) Succinyl-CoA <=> 2-Oxoglutarate. Reaction R01197.
9) 2-Oxoglutarate <=> Isocitrate. Reaction R00267 (CAL15_17875, CAL15_17880), as in step 3 of module M00009.
10) Isocitrate <=> cis-Aconitate. Reaction R01900 (CAL15_15540, CAL15_11215, CAL15_15575), as in step 2 of module M00009.
11) cis-Aconitate <=> Citrate. Reaction R01325 (CAL15_15540, CAL15_11215, CAL15_15575), as in step 2 of module M00009.
12) Citrate <=> (3S)-Citryl-CoA. Reaction R01322.
13) (3S)-Citryl-CoA <=> Oxaloacetate + Acetyl-CoA. Reaction R00354.

Pentose phosphate pathway (Pentose phosphate cycle) (module M00004, partly present):
1) beta-D-Glucose 6-phosphate <=> D-Glucono-1,5-lactone 6-phosphate. Reaction R02736 or R10907.
2) D-Glucono-1,5-lactone 6-phosphate <=> 6-Phospho-D-gluconate. Reaction R02035.
3) 6-Phospho-D-gluconate <=> D-Ribulose 5-phosphate. Reaction R01528 or R10221.
4) D-Ribulose 5-phosphate <=> D-Xylulose 5-phosphate. Reaction R01529 (CAL15_01860), as in step 4 of module M00007.
5) From the product of step 3: D-Ribulose 5-phosphate <=> D-Ribose 5-phosphate. Reaction R01056 (CAL15_15560), as in step 5 of module M00007.
6) D-Ribose 5-phosphate + D-Xylulose 5-phosphate <=> Sedoheptulose 7-phosphate + D-Glyceraldehyde 3-phosphate. Reaction R01641 (CAL15_04500, CAL15_04505, CAL15_13760), as in step 3 of module M00007.
7) Sedoheptulose 7-phosphate + D-Glyceraldehyde 3-phosphate <=> D-Erythrose 4-phosphate + D-Fructose 6-phosphate. Reaction R08575 (CAL15_13430), as in step 2 of module M00007.
8) D-Erythrose 4-phosphate + D-Xylulose 5-phosphate <=> D-Fructose 6-phosphate + D-Glyceraldehyde 3-phosphate. Reaction R01067 (CAL15_04500, CAL15_04505, CAL15_13760), as in step 1 of module M00007.
9) D-Fructose 6-phosphate <=> alpha-D-Glucose 6-phosphate. alpha-D-Glucose 6-phosphate <=> D-Fructose 6-phosphate (R13199, EC 5.3.1.9). Catalysed by glucose-6-phosphate isomerase: CAL15_04315.
10) alpha-D-Glucose 6-phosphate <=> beta-D-Glucose 6-phosphate (R02739, EC 5.3.1.9). Catalysed by glucose-6-phosphate isomerase: CAL15_04315.

Leucine degradation, leucine => acetoacetate + acetyl-CoA (module M00036, partly present):
1) L-Leucine <=> 4-Methyl-2-oxopentanoate. L-Leucine + 2-Oxoglutarate <=> 4-Methyl-2-oxopentanoate + L-Glutamate (R01090, EC 2.6.1.42). Catalysed by branched-chain amino acid aminotransferase: CAL15_22105.
2) 4-Methyl-2-oxopentanoate + Enzyme N6-(lipoyl)lysine => [Dihydrolipoyllysine-residue (2-methylpropanoyl)transferase] S-(3-methylbutanoyl)dihydrolipoyllysine. Reaction R07601 then R07602.
3) [Dihydrolipoyllysine-residue (2-methylpropanoyl)transferase] S-(3-methylbutanoyl)dihydrolipoyllysine <=> 3-Methylbutanoyl-CoA + Enzyme N6-(dihydrolipoyl)lysine. Reaction R04097.
4) Enzyme N6-(dihydrolipoyl)lysine <=> Enzyme N6-(lipoyl)lysine. Reaction R07618 (CAL15_08095, CAL15_13980, CAL15_16250), as in step 6 of module M00009.
5) From the product of step 3: 3-Methylbutanoyl-CoA <=> 3-Methylcrotonyl-CoA. 3-Methylbutanoyl-CoA + FAD <=> 3-Methylcrotonyl-CoA + FADH2 (R04095, EC 1.3.8.7). Catalysed by acyl-CoA dehydrogenase: CAL15_04390, CAL15_05460, CAL15_21105.
6) 3-Methylcrotonyl-CoA <=> 3-Methylglutaconyl-CoA. Reaction R04138.
7) 3-Methylglutaconyl-CoA <=> (S)-3-Hydroxy-3-methylglutaryl-CoA. (S)-3-Hydroxy-3-methylglutaryl-CoA <=> 3-Methylglutaconyl-CoA + H2O (R02085, EC 4.2.1.18). Catalysed by methylglutaconyl-CoA hydratase: CAL15_14130.
8) (S)-3-Hydroxy-3-methylglutaryl-CoA <=> Acetoacetate. (S)-3-Hydroxy-3-methylglutaryl-CoA <=> Acetyl-CoA + Acetoacetate (R01360, EC 4.1.3.4). Catalysed by hydroxymethylglutaryl-CoA lyase: CAL15_11260.

Pimeloyl-ACP biosynthesis, BioC-BioH pathway, malonyl-ACP => pimeloyl-ACP (module M00572, partly present):
1) Malonyl-[acyl-carrier protein] <=> Malonyl-[acp] methyl ester. S-Adenosyl-L-methionine + Malonyl-[acyl-carrier protein] <=> S-Adenosyl-L-homocysteine + Malonyl-[acp] methyl ester (R09543, EC 2.1.1.197). Catalysed by malonyl-CoA O-methyltransferase: CAL15_22395.
2) Malonyl-[acp] methyl ester <=> 3-Ketoglutaryl-[acp] methyl ester. Malonyl-[acp] methyl ester + Malonyl-[acyl-carrier protein] <=> 3-Ketoglutaryl-[acp] methyl ester + CO2 + Acyl-carrier protein (R10115, EC 2.3.1.179). Catalysed by 3-oxoacyl-[acyl-carrier-protein] synthase II: CAL15_16755.
3) 3-Ketoglutaryl-[acp] methyl ester <=> 3-Hydroxyglutaryl-[acp] methyl ester. 3-Ketoglutaryl-[acp] methyl ester + NADPH + H+ <=> 3-Hydroxyglutaryl-[acp] methyl ester + NADP+ (R10116, EC 1.1.1.100). Catalysed by 3-oxoacyl-[acyl-carrier protein] reductase: CAL15_07120, CAL15_10600, CAL15_21190, CAL15_21910, CAL15_22135.
4) 3-Hydroxyglutaryl-[acp] methyl ester <=> Enoylglutaryl-[acp] methyl ester. Reaction R10117.
5) Enoylglutaryl-[acp] methyl ester <=> Glutaryl-[acp] methyl ester. Reaction R10118.
6) Glutaryl-[acp] methyl ester <=> 3-Ketopimeloyl-[acp] methyl ester. Glutaryl-[acp] methyl ester + Malonyl-[acyl-carrier protein] <=> 3-Ketopimeloyl-[acp] methyl ester + CO2 + Acyl-carrier protein (R10119, EC 2.3.1.179). Catalysed by 3-oxoacyl-[acyl-carrier-protein] synthase II: CAL15_16755.
7) 3-Ketopimeloyl-[acp] methyl ester <=> 3-Hydroxypimeloyl-[acp] methyl ester. 3-Ketopimeloyl-[acp] methyl ester + NADPH + H+ <=> 3-Hydroxypimeloyl-[acp] methyl ester + NADP+ (R10120, EC 1.1.1.100). Catalysed by 3-oxoacyl-[acyl-carrier protein] reductase: CAL15_07120, CAL15_10600, CAL15_21190, CAL15_21910, CAL15_22135.
8) 3-Hydroxypimeloyl-[acp] methyl ester <=> Enoylpimeloyl-[acp] methyl ester. Reaction R10121.
9) Enoylpimeloyl-[acp] methyl ester <=> Pimeloyl-[acyl-carrier protein] methyl ester. Reaction R10122.
10) Pimeloyl-[acyl-carrier protein] methyl ester <=> Pimeloyl-[acyl-carrier protein]. Reaction R09725.

GABA (gamma-Aminobutyrate) shunt (module M00027, partly present):
1) L-Glutamate <=> 4-Aminobutanoate. Reaction R00261.
2) 4-Aminobutanoate <=> Succinate semialdehyde. 4-Aminobutanoate + 2-Oxoglutarate <=> Succinate semialdehyde + L-Glutamate (R01648, EC 2.6.1.19). Catalysed by 4-aminobutyrate aminotransferase: CAL15_06855, CAL15_11360. Alternatively: 4-Aminobutanoate + Pyruvate <=> Succinate semialdehyde + L-Alanine (R10178, EC 2.6.1.96). Catalysed by 4-aminobutyrate---pyruvate transaminase: CAL15_15385.
3) Succinate semialdehyde <=> Succinate. Succinate semialdehyde + NAD+ + H2O <=> Succinate + NADH + H+ (R00713, EC 1.2.1.16). Catalysed by succinate-semialdehyde dehydrogenase / glutarate-semialdehyde dehydrogenase: gabD (CAL15_02600), gabD (CAL15_11365), CAL15_23540. Alternatively: Succinate semialdehyde + NADP+ + H2O <=> Succinate + NADPH + H+ (R00714, EC 1.2.1.16, 1.2.1.79). Catalysed by succinate-semialdehyde dehydrogenase / glutarate-semialdehyde dehydrogenase: gabD, CAL15_23540.

Pyrimidine ribonucleotide biosynthesis, UMP => UDP/UTP,CDP/CTP (module M00052, partly present):
1) UMP <=> UDP. Reaction R00158.
2) UDP <=> UTP. ATP + UDP <=> ADP + UTP (R00156, EC 2.7.4.6). Catalysed by nucleoside-diphosphate kinase: CAL15_10145.
3) UTP <=> CTP. ATP + UTP + Ammonia <=> ADP + Orthophosphate + CTP (R00571, EC 6.3.4.2). Catalysed by CTP synthase: pyrG (CAL15_16445). Alternatively: ATP + UTP + L-Glutamine + H2O <=> ADP + Orthophosphate + CTP + L-Glutamate (R00573, EC 6.3.4.2). Catalysed by CTP synthase: pyrG.
4) CTP <=> CDP. ATP + CDP <=> ADP + CTP (R00570, EC 2.7.4.6). Catalysed by nucleoside-diphosphate kinase: CAL15_10145.

CDP-Abe biosynthesis, Glc-1P => CDP-Abe (module M01030, partly present):
1) D-Glucose 1-phosphate <=> CDP-glucose. CTP + D-Glucose 1-phosphate <=> Diphosphate + CDP-glucose (R00956, EC 2.7.7.33). Catalysed by glucose-1-phosphate cytidylyltransferase: CAL15_00040.
2) CDP-glucose <=> CDP-4-dehydro-6-deoxy-D-glucose. CDP-glucose <=> CDP-4-dehydro-6-deoxy-D-glucose + H2O (R02426, EC 4.2.1.45). Catalysed by CDP-glucose 4,6-dehydratase: CAL15_00055.
3) CDP-4-dehydro-6-deoxy-D-glucose <=> CDP-4-dehydro-3,6-dideoxy-D-glucose. CDP-4-dehydro-3,6-dideoxy-D-glucose + NAD+ + H2O <=> CDP-4-dehydro-6-deoxy-D-glucose + NADH + H+ (R03391, EC 1.17.1.1). Catalysed by CDP-4-dehydro-6-deoxyglucose reductase, E3: CAL15_10325. Alternatively: CDP-4-dehydro-3,6-dideoxy-D-glucose + NADP+ + H2O <=> CDP-4-dehydro-6-deoxy-D-glucose + NADPH + H+ (R03392, EC 1.17.1.1). Catalysed by CDP-4-dehydro-6-deoxyglucose reductase, E3: CAL15_10325.
4) CDP-4-dehydro-3,6-dideoxy-D-glucose <=> CDP-abequose. Reaction R08711.

Tyrosine degradation, tyrosine => homogentisate (module M00044, partly present):
1) L-Tyrosine <=> 3-(4-Hydroxyphenyl)pyruvate. Reaction R00734 (CAL15_18015, CAL15_24140, CAL15_00910, CAL15_10105, CAL15_15965, CAL15_09455), as in step 3 of module M00025.
2) 3-(4-Hydroxyphenyl)pyruvate <=> Homogentisate. Reaction R02521.
3) Homogentisate <=> 4-Maleylacetoacetate. Homogentisate + Oxygen <=> 4-Maleylacetoacetate (R02519, EC 1.13.11.5). Catalysed by homogentisate 1,2-dioxygenase: CAL15_04415.
4) 4-Maleylacetoacetate <=> 4-Fumarylacetoacetate (R03181, EC 5.2.1.2). Catalysed by maleylacetoacetate isomerase: CAL15_10505.
5) 4-Fumarylacetoacetate <=> Acetoacetate + Fumarate. Reaction R01364.

Isoleucine biosynthesis, pyruvate => 2-oxobutanoate (module M00535, partly present):
1) Pyruvate <=> (R)-2-Methylmalate. Reaction R07399.
2) (R)-2-Methylmalate <=> 2-Methylmaleate. (R)-2-Methylmalate <=> 2-Methylmaleate + H2O (R03896, EC 4.2.1.35). Catalysed by 3-isopropylmalate/(R)-2-methylmalate dehydratase large subunit: CAL15_01565, CAL15_09760, CAL15_20895, CAL15_22760; 3-isopropylmalate/(R)-2-methylmalate dehydratase small subunit: CAL15_09755, CAL15_20890, CAL15_22755.
3) 2-Methylmaleate <=> D-erythro-3-Methylmalate. 2-Methylmaleate + H2O <=> D-erythro-3-Methylmalate (R03898, EC 4.2.1.35). Catalysed by 3-isopropylmalate/(R)-2-methylmalate dehydratase large subunit: CAL15_01565, CAL15_09760, CAL15_20895, CAL15_22760; 3-isopropylmalate/(R)-2-methylmalate dehydratase small subunit: CAL15_09755, CAL15_20890, CAL15_22755.
4) D-erythro-3-Methylmalate <=> 2-Oxobutanoate. 2-Oxobutanoate + CO2 + NADH + H+ <=> D-erythro-3-Methylmalate + NAD+ (R00994, EC 1.1.1.85). Catalysed by 3-isopropylmalate dehydrogenase: CAL15_09750.

Assimilatory nitrate reduction, nitrate => ammonia (module M00531, partly present):
1) Nitrate <=> Nitrite. Nitrite + Acceptor + H2O <=> Nitrate + Reduced acceptor (R00798, EC 1.7.99.-). Catalysed by assimilatory nitrate reductase catalytic subunit: CAL15_06020.
2) Nitrite <=> Ammonia. Ammonia + 3 NAD+ + 2 H2O <=> Nitrite + 3 NADH + 3 H+ (R00787, EC 1.7.1.15, 1.7.1.4). Catalysed by nitrite reductase (NADH) large subunit: CAL15_11395; nitrite reductase [NAD(P)H] large subunit: CAL15_06015. Alternatively: Ammonia + 3 NADP+ + 2 H2O <=> Nitrite + 3 NADPH + 3 H+ (R00789, EC 1.7.1.4). Catalysed by nitrite reductase [NAD(P)H] large subunit: CAL15_06015.

Trehalose biosynthesis, D-glucose-1P => trehalose (module M00565, partly present):
1) D-Glucose 1-phosphate <=> ADP-glucose. Reaction R00948.
2) ADP-glucose <=> Amylose. Reaction R02421.
3) Amylose <=> Starch. Reaction R02110.
4) Starch <=> Maltodextrin. Starch + n H2O <=> (n+1) Maltodextrin (R11261, EC 3.2.1.68). Catalysed by isoamylase: CAL15_04840.
5) Maltodextrin <=> 1-alpha-D-[(1->4)-alpha-D-Glucosyl](n-1)-alpha-D-glucopyranoside (R01824, EC 5.4.99.15). Catalysed by (1->4)-alpha-D-glucan 1-alpha-D-glucosylmutase: CAL15_06880.
6) 1-alpha-D-[(1->4)-alpha-D-Glucosyl](n-1)-alpha-D-glucopyranoside <=> alpha,alpha-Trehalose. 1-alpha-D-[(1->4)-alpha-D-Glucosyl](n-1)-alpha-D-glucopyranoside + H2O <=> alpha,alpha-Trehalose + Maltodextrin (R11256, EC 3.2.1.141). Catalysed by maltooligosyltrehalose trehalohydrolase: CAL15_06890.

Guanine ribonucleotide degradation, GMP => Urate (module M00959, partly present):
1) GMP <=> Guanosine. GMP + H2O <=> Guanosine + Orthophosphate (R01227, EC 3.1.3.5). Catalysed by 5'-nucleotidase: CAL15_21800; 5'/3'-nucleotidase: CAL15_14055; 5'-nucleotidase / UDP-sugar diphosphatase: CAL15_05885, CAL15_07250.
2) Guanosine <=> Guanine. Guanosine + Orthophosphate <=> Guanine + alpha-D-Ribose 1-phosphate (R02147, EC 2.4.2.1). Catalysed by purine-nucleoside/S-methyl-5'-thioadenosine phosphorylase / adenosine deaminase: CAL15_16190.
3) Guanine <=> Xanthine. Reaction R01676.
4) Xanthine <=> Urate. Reaction R02103 (CAL15_05280, CAL15_21635, CAL15_05285, CAL15_21640, CAL15_05290, CAL15_21645), as in step 7 of module M00958.

CMP-Pse5Ac7Ac biosynthesis, UDP-GlcNAc => CMP-Pse5Ac7Ac (module M01007, partly present):
1) UDP-N-acetyl-alpha-D-glucosamine <=> UDP-2-acetamido-2,6-dideoxy-beta-L-arabino-hexos-4-ulose. UDP-N-acetyl-alpha-D-glucosamine <=> UDP-2-acetamido-2,6-dideoxy-beta-L-arabino-hexos-4-ulose + H2O (R09697, EC 4.2.1.115). Catalysed by UDP-N-acetylglucosamine 4,6-dehydratase: CAL15_06565.
2) UDP-2-acetamido-2,6-dideoxy-beta-L-arabino-hexos-4-ulose <=> UDP-4-amino-4,6-dideoxy-N-acetyl-beta-L-altrosamine. Reaction R09825.
3) UDP-4-amino-4,6-dideoxy-N-acetyl-beta-L-altrosamine <=> UDP-2,4-bis(acetamido)-2,4,6-trideoxy-beta-L-altropyranose. Reaction R09842.
4) UDP-2,4-bis(acetamido)-2,4,6-trideoxy-beta-L-altropyranose <=> 2,4-Bis(acetamido)-2,4,6-trideoxy-beta-L-altropyranose. UDP-2,4-bis(acetamido)-2,4,6-trideoxy-beta-L-altropyranose + H2O <=> 2,4-Bis(acetamido)-2,4,6-trideoxy-beta-L-altropyranose + UDP (R09834, EC 3.6.1.57). Catalysed by UDP-2,4-diacetamido-2,4,6-trideoxy-beta-L-altropyranose hydrolase: CAL15_06535.
5) 2,4-Bis(acetamido)-2,4,6-trideoxy-beta-L-altropyranose <=> Pseudaminic acid. Reaction R09841.
6) Pseudaminic acid <=> CMP-pseudaminic acid. Pseudaminic acid + CTP <=> CMP-pseudaminic acid + Diphosphate (R09843, EC 2.7.7.81). Catalysed by pseudaminic acid cytidylyltransferase: CAL15_06575.

UDP-Glc biosynthesis, Glc => UDP-Glc (module M00549, partly present):
1) alpha-D-Glucose <=> alpha-D-Glucose 6-phosphate. Reaction R01786 or R02189.
2) alpha-D-Glucose 6-phosphate <=> D-Glucose 1-phosphate. D-Glucose 1-phosphate <=> alpha-D-Glucose 6-phosphate (R00959, EC 5.4.2.2). Catalysed by phosphomannomutase / phosphoglucomutase: CAL15_04320, CAL15_12375.
3) D-Glucose 1-phosphate <=> UDP-glucose. UTP + D-Glucose 1-phosphate <=> Diphosphate + UDP-glucose (R00289, EC 2.7.7.9). Catalysed by UTP--glucose-1-phosphate uridylyltransferase: CAL15_18970.

Catechol ortho-cleavage, catechol => 3-oxoadipate (module M00568, partly present):
1) Catechol <=> cis,cis-Muconate. Reaction R00817.
2) cis,cis-Muconate <=> (S)-5-Oxo-2,5-dihydrofuran-2-acetate (R06989, EC 5.5.1.1). Catalysed by muconate cycloisomerase: CAL15_16890.
3) (S)-5-Oxo-2,5-dihydrofuran-2-acetate <=> 2-Oxo-2,3-dihydrofuran-5-acetate. Reaction R06990.
4) 2-Oxo-2,3-dihydrofuran-5-acetate <=> 3-Oxoadipate. 2-Oxo-2,3-dihydrofuran-5-acetate + H2O <=> 3-Oxoadipate (R02991, EC 3.1.1.24). Catalysed by 3-oxoadipate enol-lactonase: CAL15_20640.

GDP-DDmanHep biosynthesis, sedoheptulose-7P => GDP-DDmanHep (module M01028, partly present):
1) Sedoheptulose 7-phosphate <=> D-glycero-alpha-D-manno-Heptose 7-phosphate (R09769, EC 5.3.1.28). Catalysed by D-sedoheptulose 7-phosphate isomerase: CAL15_02445.
2) D-glycero-alpha-D-manno-Heptose 7-phosphate <=> D-glycero-alpha-D-manno-Heptose 1,7-bisphosphate. Reaction R09770.
3) D-glycero-alpha-D-manno-Heptose 1,7-bisphosphate <=> D-glycero-alpha-D-manno-Heptose 1-phosphate. D-glycero-alpha-D-manno-Heptose 1,7-bisphosphate + H2O <=> D-glycero-alpha-D-manno-Heptose 1-phosphate + Orthophosphate (R09771, EC 3.1.3.83). Catalysed by D-glycero-D-manno-heptose 1,7-bisphosphate phosphatase: CAL15_06945.
4) D-glycero-alpha-D-manno-Heptose 1-phosphate <=> GDP-D-glycero-alpha-D-manno-heptose. Reaction R09772.

UDP-Xyl/L-Ara biosynthesis, UDP-Glc => UDP-Xyl => UDP-L-Ala (module M00997, partly present):
1) UDP-glucose <=> UDP-glucuronate. UDP-glucose + H2O + 2 NAD+ <=> UDP-glucuronate + 2 NADH + 2 H+ (R00286, EC 1.1.1.22). Catalysed by UDPglucose 6-dehydrogenase: CAL15_01140.
2) UDP-glucuronate <=> UDP-D-xylose. UDP-glucuronate <=> UDP-D-xylose + CO2 (R01384, EC 4.1.1.35). Catalysed by UDP-glucuronate decarboxylase: CAL15_06975.
3) UDP-D-xylose <=> UDP-L-arabinose. Reaction R01473.

Dimethylsulfoniopropionate (DMSP) degradation, demethylation pathway, DMSP => methanethiol (module M00990, partly present):
1) S,S-Dimethyl-beta-propiothetin <=> 3-(Methylthio)propanoate. Reaction R10333.
2) 3-(Methylthio)propanoate <=> 3-(Methylthio)propanoyl-CoA. ATP + 3-(Methylthio)propanoate + CoA <=> AMP + Diphosphate + 3-(Methylthio)propanoyl-CoA (R10820, EC 6.2.1.44). Catalysed by 3-(methylthio)propionyl---CoA ligase: CAL15_00435, CAL15_22145.
3) 3-(Methylthio)propanoyl-CoA <=> 3-(Methylthio)acryloyl-CoA. 3-(Methylthio)propanoyl-CoA + Acceptor <=> 3-(Methylthio)acryloyl-CoA + Reduced acceptor (R11130, EC 1.3.99.41). Catalysed by 3-(methylsulfanyl)propanoyl-CoA dehydrogenase: CAL15_15800.
4) 3-(Methylthio)acryloyl-CoA <=> Methanethiol + Acetaldehyde. Reaction R10936.

Further reactions:
  3-Hydroxypropionyl-CoA <=> Propenoyl-CoA. 3-Hydroxypropionyl-CoA <=> Propenoyl-CoA + H2O (R03045, EC 4.2.1.17). Catalysed by 3-hydroxyacyl-CoA dehydrogenase / enoyl-CoA hydratase / 3-hydroxybutyryl-CoA epimerase: CAL15_11440.
  2-Hydroxymuconate <=> gamma-Oxalocrotonate (R03966, EC 5.3.2.6). Catalysed by 4-oxalocrotonate tautomerase: CAL15_00610.
  2-Hydroxy-5-methyl-cis,cis-muconate <=> 2-Oxo-5-methyl-cis-muconate (R05389, EC 5.3.2.6). Catalysed by 4-oxalocrotonate tautomerase: CAL15_00610.
  3-Oxo-OPC8-CoA <=> OPC6-CoA. OPC6-CoA + Acetyl-CoA <=> CoA + 3-Oxo-OPC8-CoA (R07891, EC 2.3.1.16). Catalysed by acetyl-CoA acyltransferase: CAL15_11455.
  3-Oxo-OPC6-CoA <=> OPC4-CoA. OPC4-CoA + Acetyl-CoA <=> CoA + 3-Oxo-OPC6-CoA (R07895, EC 2.3.1.16). Catalysed by acetyl-CoA acyltransferase: CAL15_11455.
  3-Oxo-OPC4-CoA <=> (+)-7-Isojasmonic acid CoA. (+)-7-Isojasmonic acid CoA + Acetyl-CoA <=> CoA + 3-Oxo-OPC4-CoA (R07899, EC 2.3.1.16). Catalysed by acetyl-CoA acyltransferase: CAL15_11455.
  Acetoacetyl-CoA <=> (R)-3-Hydroxybutanoyl-CoA. (R)-3-Hydroxybutanoyl-CoA + NADP+ <=> Acetoacetyl-CoA + NADPH + H+ (R01977, EC 1.1.1.36). Catalysed by acetoacetyl-CoA reductase: CAL15_16180.
  2-Oxoglutarate <=> L-Glutamate. L-Glutamate + NADP+ + H2O <=> 2-Oxoglutarate + Ammonia + NADPH + H+ (R00248, EC 1.4.1.13, 1.4.1.3, 1.4.1.4). Catalysed by glutamate dehydrogenase (NAD(P)+): CAL15_07515; glutamate dehydrogenase (NADP+): CAL15_22060; glutamate synthase (NADPH) large chain: CAL15_00995; glutamate synthase (NADPH) small chain: gltD (CAL15_00990).
  D-Erythrose 4-phosphate + Glycerone phosphate <=> Sedoheptulose 1,7-bisphosphate. Sedoheptulose 1,7-bisphosphate <=> Glycerone phosphate + D-Erythrose 4-phosphate (R01829, EC 4.1.2.13). Catalysed by fructose-bisphosphate aldolase, class II: CAL15_13640.
  5'-Methylthioadenosine <=> 5-Methylthio-D-ribose. 5'-Methylthioadenosine + H2O <=> Adenine + 5-Methylthio-D-ribose (R01401, EC 3.2.2.9). Catalysed by adenosylhomocysteine nucleosidase: CAL15_22605.
  5'-Methylthioadenosine <=> S-Methyl-5-thio-D-ribose 1-phosphate. 5'-Methylthioadenosine + Orthophosphate <=> Adenine + S-Methyl-5-thio-D-ribose 1-phosphate (R01402, EC 2.4.2.28). Catalysed by purine-nucleoside/S-methyl-5'-thioadenosine phosphorylase / adenosine deaminase: CAL15_16190.
  4-Methylthio-2-oxobutanoic acid <=> L-Methionine. 4-Methylthio-2-oxobutanoic acid + L-Glutamate <=> L-Methionine + 2-Oxoglutarate (R07396, EC 2.6.1.57). Catalysed by aromatic-amino-acid transaminase: CAL15_09455.
  Geranylgeranyl diphosphate <=> Prephytoene diphosphate. 2 Geranylgeranyl diphosphate <=> Diphosphate + Prephytoene diphosphate (R02065, EC 2.5.1.32). Catalysed by 15-cis-phytoene synthase: CAL15_10615.
  Prephytoene diphosphate <=> 15-cis-Phytoene. Prephytoene diphosphate <=> Diphosphate + 15-cis-Phytoene (R04218, EC 2.5.1.32). Catalysed by 15-cis-phytoene synthase: CAL15_10615.
  Phosphoenolpyruvate <=> Pyruvate. ATP + Pyruvate <=> ADP + Phosphoenolpyruvate (R00200, EC 2.7.1.40). Catalysed by pyruvate kinase: CAL15_19525.
  5-Oxopentanoate <=> Glutarate. 5-Oxopentanoate + NAD+ + H2O <=> Glutarate + NADH + H+ (R02401, EC 1.2.1.20). Catalysed by succinate-semialdehyde dehydrogenase / glutarate-semialdehyde dehydrogenase: gabD, CAL15_23540.
  L-2-Aminoadipate <=> 2-Oxoadipate. L-2-Aminoadipate + 2-Oxoglutarate <=> 2-Oxoadipate + L-Glutamate (R01939, EC 2.6.1.39). Catalysed by 2-aminoadipate transaminase: CAL15_22525.
  Glycine <=> L-Serine. 5,10-Methylenetetrahydrofolate + Glycine + H2O <=> Tetrahydrofolate + L-Serine (R00945, EC 2.1.2.1). Catalysed by glycine hydroxymethyltransferase: glyA (CAL15_20760).
  L-Serine <=> Hydroxypyruvate. L-Serine + Glyoxylate <=> Hydroxypyruvate + Glycine (R00588, EC 2.6.1.45). Catalysed by alanine-glyoxylate transaminase / serine-glyoxylate transaminase / serine-pyruvate transaminase: CAL15_16580.
  Hydroxypyruvate <=> D-Glycerate. D-Glycerate + NAD+ <=> Hydroxypyruvate + NADH + H+ (R01388, EC 1.1.1.81). Catalysed by glyoxylate/hydroxypyruvate reductase: CAL15_01310, CAL15_09130, CAL15_15380.
  D-Glycerate <=> 2-Phospho-D-glycerate. D-Glycerate + ATP <=> 2-Phospho-D-glycerate + ADP (R08572, EC 2.7.1.165). Catalysed by glycerate 2-kinase: CAL15_19530.
  UDP-3-O-(3-hydroxytetradecanoyl)-N-acetylglucosamine <=> UDP-3-O-(3-hydroxytetradecanoyl)-D-glucosamine. UDP-3-O-(3-hydroxytetradecanoyl)-N-acetylglucosamine + H2O <=> UDP-3-O-(3-hydroxytetradecanoyl)-D-glucosamine + Acetate (R04587, EC 3.5.1.108). Catalysed by UDP-3-O-[3-hydroxymyristoyl] N-acetylglucosamine deacetylase: CAL15_19930.
  UDP-2,3-bis(3-hydroxytetradecanoyl)glucosamine <=> Lipid X. UDP-2,3-bis(3-hydroxytetradecanoyl)glucosamine + H2O <=> UMP + Lipid X (R04549, EC 3.6.1.54). Catalysed by UDP-2,3-diacylglucosamine hydrolase: CAL15_11805.
  2,3,2'3'-Tetrakis(3-hydroxytetradecanoyl)-D-glucosaminyl-1,6-beta-D-glucosamine 1,4'-bisphosphate <=> 3-Deoxy-D-manno-octulosonyl-lipid IV(A). 2,3,2'3'-Tetrakis(3-hydroxytetradecanoyl)-D-glucosaminyl-1,6-beta-D-glucosamine 1,4'-bisphosphate + CMP-3-deoxy-D-manno-octulosonate <=> 3-Deoxy-D-manno-octulosonyl-lipid IV(A) + CMP (R04658, EC 2.4.99.12). Catalysed by 3-deoxy-D-manno-octulosonic-acid transferase: CAL15_22940.
  3-Deoxy-D-manno-octulosonyl-lipid IV(A) <=> KDO2-lipid IVA. 3-Deoxy-D-manno-octulosonyl-lipid IV(A) + CMP-3-deoxy-D-manno-octulosonate <=> KDO2-lipid IVA + CMP (R05074, EC 2.4.99.13). Catalysed by 3-deoxy-D-manno-octulosonic-acid transferase: CAL15_22940.
  L-Glutamate <=> L-Glutamyl-tRNA(Glu). tRNA(Glu) + L-Glutamate + ATP <=> L-Glutamyl-tRNA(Glu) + Diphosphate + AMP (R05578, EC 6.1.1.17). Catalysed by glutamyl-tRNA synthetase: CAL15_20870.
  (S)-4-Amino-5-oxopentanoate <=> 5-Aminolevulinate. 5-Aminolevulinate <=> (S)-4-Amino-5-oxopentanoate (R02272, EC 5.4.3.8). Catalysed by glutamate-1-semialdehyde 2,1-aminomutase: CAL15_21065.
  5-Aminolevulinate <=> Porphobilinogen. 2 5-Aminolevulinate <=> Porphobilinogen + 2 H2O (R00036, EC 4.2.1.24). Catalysed by porphobilinogen synthase: CAL15_23395.
  Hydroxymethylbilane <=> Uroporphyrinogen III. Hydroxymethylbilane <=> Uroporphyrinogen III + H2O (R03165, EC 4.2.1.75). Catalysed by uroporphyrinogen-III synthase: CAL15_09895.
  2-Phosphoglycolate <=> Glycolate. 2-Phosphoglycolate + H2O <=> Glycolate + Orthophosphate (R01334, EC 3.1.3.18). Catalysed by phosphoglycolate phosphatase: CAL15_16820.
  Glyoxylate + L-Glutamate <=> 2-Oxoglutarate + Glycine. Glycine + 2-Oxoglutarate <=> Glyoxylate + L-Glutamate (R00372, EC 2.6.1.44, 2.6.1.-). Catalysed by alanine-glyoxylate transaminase / serine-glyoxylate transaminase / serine-pyruvate transaminase: CAL15_16580; 2-aminoadipate transaminase: CAL15_22525.
  Glyoxylate <=> Glycine. L-Alanine + Glyoxylate <=> Pyruvate + Glycine (R00369, EC 2.6.1.44, 2.6.1.-). Catalysed by alanine-glyoxylate transaminase / serine-glyoxylate transaminase / serine-pyruvate transaminase: CAL15_16580; 2-aminoadipate transaminase: CAL15_22525.
  Hydroxypyruvate <=> D-Glycerate. D-Glycerate + NADP+ <=> Hydroxypyruvate + NADPH + H+ (R01392, EC 1.1.1.79, 1.1.1.81). Catalysed by glyoxylate/hydroxypyruvate reductase: CAL15_01310, CAL15_09130, CAL15_15380.
  GTP <=> 2,5-Diamino-6-(5-phospho-D-ribosylamino)pyrimidin-4(3H)-one. GTP + 4 H2O <=> Formate + 2,5-Diamino-6-(5-phospho-D-ribosylamino)pyrimidin-4(3H)-one + 2 Orthophosphate (R00425, EC 3.5.4.25). Catalysed by 3,4-dihydroxy 2-butanone 4-phosphate synthase / GTP cyclohydrolase II: CAL15_04680.
  D-Ribulose 5-phosphate <=> L-3,4-Dihydroxybutan-2-one 4-phosphate. D-Ribulose 5-phosphate <=> L-3,4-Dihydroxybutan-2-one 4-phosphate + Formate (R07281, EC 4.1.99.12). Catalysed by 3,4-dihydroxy 2-butanone 4-phosphate synthase / GTP cyclohydrolase II: CAL15_04680.
  Riboflavin <=> FMN. ATP + Riboflavin <=> ADP + FMN (R00549, EC 2.7.1.26). Catalysed by riboflavin kinase / FMN adenylyltransferase: CAL15_09575.
  FMN <=> FAD. ATP + FMN <=> Diphosphate + FAD (R00161, EC 2.7.7.2). Catalysed by riboflavin kinase / FMN adenylyltransferase: CAL15_09575.
  L-Homoserine <=> O-Succinyl-L-homoserine. Succinyl-CoA + L-Homoserine <=> CoA + O-Succinyl-L-homoserine (R01777, EC 2.3.1.46). Catalysed by homoserine O-acetyltransferase/O-succinyltransferase: CAL15_02290.
  Phenylacetyl-CoA <=> 2-(1,2-Epoxy-1,2-dihydrophenyl)acetyl-CoA. Phenylacetyl-CoA + Oxygen + NADPH + H+ <=> 2-(1,2-Epoxy-1,2-dihydrophenyl)acetyl-CoA + H2O + NADP+ (R09838, EC 1.14.13.149). Catalysed by ring-1,2-phenylacetyl-CoA epoxidase subunit PaaB: CAL15_15700.
  5-Carboxy-2-pentenoyl-CoA <=> (3S)-3-Hydroxyadipyl-CoA. 5-Carboxy-2-pentenoyl-CoA + H2O <=> (3S)-3-Hydroxyadipyl-CoA (R06942, EC 4.2.1.17). Catalysed by 3-hydroxyacyl-CoA dehydrogenase / enoyl-CoA hydratase / 3-hydroxybutyryl-CoA epimerase: CAL15_11440.
  (3S)-3-Hydroxyadipyl-CoA <=> 3-Oxoadipyl-CoA. (3S)-3-Hydroxyadipyl-CoA + NAD+ <=> 3-Oxoadipyl-CoA + NADH + H+ (R06941, EC 1.1.1.157, 1.1.1.35). Catalysed by 3-hydroxybutyryl-CoA dehydrogenase: CAL15_00495, CAL15_21905; 3-hydroxyacyl-CoA dehydrogenase / enoyl-CoA hydratase / 3-hydroxybutyryl-CoA epimerase: CAL15_11440.
  3-Oxoadipyl-CoA <=> Succinyl-CoA. Succinyl-CoA + Acetyl-CoA <=> CoA + 3-Oxoadipyl-CoA (R00829, EC 2.3.1.16). Catalysed by acetyl-CoA acyltransferase: CAL15_11455.
  L-Formylkynurenine <=> L-Kynurenine. L-Formylkynurenine + H2O <=> Formate + L-Kynurenine (R01959, EC 3.5.1.9). Catalysed by arylformamidase: CAL15_10540.
  Quinolinate <=> Nicotinate D-ribonucleotide. Nicotinate D-ribonucleotide + Diphosphate + CO2 <=> Quinolinate + 5-Phospho-alpha-D-ribose 1-diphosphate (R03348, EC 2.4.2.19). Catalysed by nicotinate-nucleotide pyrophosphorylase (carboxylating): CAL15_20385.
  Deamino-NAD+ <=> NAD+. ATP + Deamino-NAD+ + L-Glutamine + H2O <=> AMP + Diphosphate + NAD+ + L-Glutamate (R00257, EC 6.3.5.1). Catalysed by NAD+ synthase (glutamine-hydrolysing): CAL15_01605.
  4-(Cytidine 5'-diphospho)-2-C-methyl-D-erythritol <=> 2-Phospho-4-(cytidine 5'-diphospho)-2-C-methyl-D-erythritol. 4-(Cytidine 5'-diphospho)-2-C-methyl-D-erythritol + ATP <=> 2-Phospho-4-(cytidine 5'-diphospho)-2-C-methyl-D-erythritol + ADP (R05634, EC 2.7.1.148). Catalysed by 4-diphosphocytidyl-2-C-methyl-D-erythritol kinase: CAL15_04470.
  Oxaloacetate <=> L-Aspartate. L-Aspartate + 2-Oxoglutarate <=> Oxaloacetate + L-Glutamate (R00355, EC 2.6.1.1). Catalysed by aspartate aminotransferase: CAL15_18015, CAL15_24140.
  Pyruvate <=> L-Alanine. L-Alanine + 2-Oxoglutarate <=> Pyruvate + L-Glutamate (R00258, EC 2.6.1.2). Catalysed by alanine-synthesizing transaminase: CAL15_17365.
  N-Acetyl-L-citrulline <=> L-Citrulline. N-Acetyl-L-citrulline + H2O <=> Acetate + L-Citrulline (R09107, EC 3.5.1.16). Catalysed by acetylornithine deacetylase: CAL15_01275, CAL15_13460, CAL15_15335, CAL15_16880, CAL15_23160.
  Indoleglycerol phosphate <=> Indole. Indoleglycerol phosphate <=> Indole + D-Glyceraldehyde 3-phosphate (R02340, EC 4.2.1.20). Catalysed by tryptophan synthase alpha chain: CAL15_16870; tryptophan synthase beta chain: CAL15_16875.
  Acetate <=> Acetyl-CoA. ATP + Acetate + CoA <=> AMP + Diphosphate + Acetyl-CoA (R00235, EC 6.2.1.1). Catalysed by acetyl-CoA synthetase: CAL15_11540, CAL15_16385, CAL15_16570.
  L-Gulonate <=> L-Gulono-1,4-lactone. L-Gulono-1,4-lactone + H2O <=> L-Gulonate (R02933, EC 3.1.1.17). Catalysed by gluconolactonase: CAL15_12585, CAL15_14745.
  2-Oxo-3-hydroxy-4-phosphobutanoate <=> O-Phospho-4-hydroxy-L-threonine. O-Phospho-4-hydroxy-L-threonine + 2-Oxoglutarate <=> 2-Oxo-3-hydroxy-4-phosphobutanoate + L-Glutamate (R05085, EC 2.6.1.52). Catalysed by phosphoserine aminotransferase: CAL15_15975.
  L-4-Hydroxyphenylglycine + L-Arginine + L-Serine <=> Nocardicin G. 5 ATP + 3 L-4-Hydroxyphenylglycine + L-Arginine + L-Serine + H2O <=> 5 AMP + 5 Diphosphate + Nocardicin G + L-4-Hydroxyphenylglycyl-L-arginine (R10880). Catalysed by MbtH protein: CAL15_06120.
